1018 (emmaatlls/git_repository_emma): Selenoamino acid metabolism
Organism: an organism or community that the file does not name
4 reactions and 3 genes.
The model file names no subsystems; reactions are grouped by the subsystem or pathway that their identifiers have in BiGG, VMH, KEGG or MetaCyc, so a group may be only a fragment of its pathway.

reaction | equation | compartment | EC | gene rule | PMID
Selenate adenylyltransferase | ATP + H+ + Selenate => Adenylylselenate + Diphosphate | cytosol | 2.7.7.4 | ALHEKM_03751 | -
Adenylyl-selenate kinase | Adenylylselenate + ATP => 3'-Phosphoadenylylselenate + ADP + H+ | cytosol | 2.7.1.25 | ALHEKM_03751 | -
O3-Acetyl-L-serine acetate-lyase (adding hydrogen sulfide), cytosol | O-Acetyl-L-serine + Selenide => Acetate + Selenocysteine | cytosol | 2.5.1.47 | ALHEKM_02037 | -
Selenocysteine lyase (nadph) | NADPH + Selenocysteine => L-Alanine + NADP+ + Selenide | cytosol | - | ALHEKM_01216 | -